One subsystem of 102618.7 (emmamglass/Bacterial_Pathogens_GENRE_Database), a genome-scale metabolic model of Helicobacter pylori NCTC 11637 = CCUG 17874 = ATCC 43504 = JCM 12093: 9 reactions and 6 genes.
The model file names no subsystems; reactions are grouped by the subsystem or pathway that their identifiers have in BiGG, VMH, KEGG or MetaCyc, so a group may be only a fragment of its pathway.
The model names genes by KEGG entries, such as hpg:HPG27_758. These are probably homologs, not this organism's own genes.

reaction | equation | compartment | EC | gene rule | PMID
GTP 7,8-8,9-dihydrolase (diphosphate-forming) | 3 H2O + GTP => 2,5-Diamino-6-(5'-phosphoribosylamino)-4-pyrimidineone + PPi + Formate + 3 H+ | cytosol | 3.5.4.25 | hpg:HPG27_758 or hpp:HPP12_0810 | -
2,5-Diamino-6-hydroxy-4-(5-phosphoribosylamino)-pyrimidine 2-aminohydrolase | H2O + H+ + 2,5-Diamino-6-(5'-phosphoribosylamino)-4-pyrimidineone => 5-Amino-6--5-phosphoribosylaminouracil + NH3 | cytosol | 3.5.4.26 | hpyi:K750_01015 | -
5-Amino-6-(5-Phosphoribitylamino)Uracil:Nadp+ 1'-Oxidoreductase | 5-Amino-6--5-phosphoribitylaminouracil + NADP <=> NADPH + H+ + 5-Amino-6--5-phosphoribosylaminouracil | cytosol | 1.1.1.193 | hpyi:K750_01015 | -
3,4-Dihydroxy-2-butanone 4-phosphate synthase | D-Ribulose5-phosphate => Formate + H+ + 3-4-dihydroxy-2-butanone4-phosphate | cytosol | 4.1.99.12 | hpp:HPP12_0810 | -
5-amino-6-(D-ribitylamino)uracil butanedionetransferase | 4--1-D-Ribitylamino-5-aminouracil + 3-4-dihydroxy-2-butanone4-phosphate => 6-7-Dimethyl-8--1-D-ribityllumazine + 2 H2O + Phosphate + H+ | cytosol | 2.5.1.78 | hpb:HELPY_0002 | -
6,7-Dimethyl-8-(1-D-ribityl)lumazine:6,7-dimethyl-8-(1-D-ribityl) | H+ + 2 6-7-Dimethyl-8--1-D-ribityllumazine => Riboflavin + 4--1-D-Ribitylamino-5-aminouracil | cytosol | 2.5.1.9 | hpm:HPSJM_08135 | -
ATP:riboflavin 5'-phosphotransferase | ATP + Riboflavin <=> ADP + FMN | cytosol | 2.7.1.26 | hpy:HP1087 | -
ATP:FMN adenylyltransferase | ATP + FMN => PPi + FAD | cytosol | 2.7.7.2 | hpy:HP1087 | -
pyrimidine phosphatase | H2O + 5-Amino-6--5-phosphoribitylaminouracil => Phosphate + 4--1-D-Ribitylamino-5-aminouracil | cytosol | 3.1.3.-, 3.1.3.104 | - | -

Subsystem: Riboflavin metabolism